Path2Models BMID000000142819: Phenylalanine, tyrosine and tryptophan biosynthesis
Organism: Ornithobacterium rhinotracheale (strain ATCC 51463 / DSM 15997 / CCUG 23171 / LMG 9086)
28 reactions and 18 genes.
The model assigns no subsystems; reactions are grouped by the KEGG pathway of their KEGG reaction, so a group may be only a fragment of its pathway. Arrows are two-way because the pipeline did not curate directions.

1. L-serine hydro-lyase [adding 1-C-(indol-3-yl)glycerol 3-phosphate; L-tryptophan and glyceraldehyde-3-phosphate-forming], EC 4.2.1.20
   H2O + D-glyceraldehyde 3-phosphate + L-tryptophan zwitterion ⇌ L-serine + (1S,2R)-1-C-(indol-3-yl)glycerol 3-phosphate(2-)  (intracellular)
   Genes: trpB [Ornrh_1511] or trpA [Ornrh_1512]

2. (1S,2R)-1-C-(indol-3-yl)glycerol 3-phosphate D-glyceraldehyde-3-phosphate-lyase, EC 4.1.2.8, 4.2.1.20
   indole + D-glyceraldehyde 3-phosphate ⇌ (1S,2R)-1-C-(indol-3-yl)glycerol 3-phosphate(2-)  (intracellular)
   Genes: trpA [Ornrh_1512]

3. 1-(2-Carboxyphenylamino)-1-deoxy-D-ribulose-5-phosphate carboxy-lyase(cyclizing), EC 4.1.1.48
   H(+) + 1-(2-carboxylatophenylamino)-1-deoxy-D-ribulose 5-phosphate(3-) ⇌ CO(2) + H2O + (1S,2R)-1-C-(indol-3-yl)glycerol 3-phosphate(2-)  (intracellular)
   Genes: trpC [Ornrh_1509]

4. prephenate hydro-lyase (decarboxylating; phenylpyruvate-forming), EC 1.3.1.12, 4.2.1.51, 4.2.1.91
   H(+) + prephenate ⇌ CO(2) + H2O + keto-phenylpyruvate  (intracellular)
   Genes: ORNRH_RS05380 [Ornrh_1115]

5. L-arogenate hydro-lyase (decarboxylating; L-phenylalanine-forming), EC 4.2.1.51, 4.2.1.91
   H(+) + L-arogenate(1-) ⇌ CO(2) + H2O + L-phenylalanine  (intracellular)
   Genes: ORNRH_RS05380 [Ornrh_1115]

6. Prephenate:NAD+ oxidoreductase(decarboxylating), EC 1.3.1.12, 1.3.1.43, 1.3.1.52
   prephenate + NAD(+) ⇌ NADH(2-) + CO(2) + 3-(4-hydroxyphenyl)pyruvate  (intracellular)
   Genes: ORNRH_RS04995 [Ornrh_1027]

7. L-tyrosine:2-oxoglutarate aminotransferase, EC 2.6.1.1, 2.6.1.5, 2.6.1.57, 2.6.1.9
   2-oxoglutarate + L-tyrosine zwitterion ⇌ 3-(4-hydroxyphenyl)pyruvate + L-glutamate  (intracellular)
   Genes: ORNRH_RS03860 [Ornrh_0800] or ORNRH_RS06720 [Ornrh_1392]

8. Prephenate:NADP+ oxidoreductase(decarboxylating), EC 1.3.1.13, 1.3.1.43
   CO(2) + 3-(4-hydroxyphenyl)pyruvate + NADPH ⇌ NADP(+) + prephenate  (intracellular)
   Genes: ORNRH_RS04995 [Ornrh_1027]

9. Shikimate:NADP+ 3-oxidoreductase, EC 1.1.1.25, 1.1.1.282
   H(+) + NADPH + 3-Dehydroshikimate ⇌ NADP(+) + shikimate  (intracellular)
   Genes: ORNRH_RS06780 [Ornrh_1405]

10. ATP:shikimate 3-phosphotransferase, EC 2.7.1.71
   H(+) + 3-phosphoshikimate + ADP ⇌ ATP + shikimate  (intracellular)
   Genes: ORNRH_RS07520 [Ornrh_1559]

11. Shikimate:pyrroloquinoline-quinone 3-oxidoreductase, EC 1.1.5.8, 1.1.99.25
   3-Dehydroshikimate + pyrroloquinoline quinol(3-) ⇌ pyrroloquinoline quinone + shikimate  (intracellular)
   Genes: ORNRH_RS06780 [Ornrh_1405]

12. shikimate:NAD+ 3-oxidoreductase, EC 1.1.1.-, 1.1.1.25, 1.1.1.282
   H(+) + NADH(2-) + 3-Dehydroshikimate ⇌ shikimate + NAD(+)  (intracellular)
   Genes: ORNRH_RS06780 [Ornrh_1405]

13. L-phenylalanine:NAD+ oxidoreductase (deaminating), EC 1.4.1.20, 1.4.1.9
   H2O + NAD(+) + L-phenylalanine ⇌ H(+) + NADH(2-) + NH4(+) + keto-phenylpyruvate  (intracellular)
   Genes: ORNRH_RS03860 [Ornrh_0800] or ORNRH_RS06720 [Ornrh_1392]

14. chorismate pyruvate-lyase (amino-accepting; anthranilate-forming), EC 4.1.3.27
   H(+) + anthranilate + H2O + pyruvate ⇌ NH4(+) + chorismate(2-)  (intracellular)
   Genes: ORNRH_RS07285 [Ornrh_1506] or ORNRH_RS07290 [Ornrh_1507]

15. 5-O-(1-Carboxyvinyl)-3-phosphoshikimate phosphate-lyase (chorismate-forming), EC 4.2.3.5
   chorismate(2-) + phosphate ⇌ 5-O-(1-carboxylatovinyl)-3-phosphonatoshikimate  (intracellular)
   Genes: aroC [Ornrh_0816]

16. Phosphoenolpyruvate:3-phosphoshikimate 5-O-(1-carboxyvinyl)-transferase, EC 2.5.1.19
   3-phosphoshikimate + phosphoenolpyruvate ⇌ 5-O-(1-carboxylatovinyl)-3-phosphonatoshikimate + phosphate  (intracellular)
   Genes: ORNRH_RS08270 [Ornrh_1722]

17. Chorismate pyruvate-lyase (amino-accepting), EC 4.1.3.27
   H(+) + anthranilate + pyruvate + L-glutamate ⇌ chorismate(2-) + L-glutamine zwitterion  (intracellular)
   Genes: ORNRH_RS07285 [Ornrh_1506] or ORNRH_RS07290 [Ornrh_1507]

18. Chorismate pyruvatemutase, EC 5.4.99.5
   chorismate(2-) ⇌ prephenate  (intracellular)
   Genes: ORNRH_RS05395 [Ornrh_1118]

19. L-Phenylalanine:oxygen oxidoreductase (deaminating), EC 1.4.3.2
   H2O + dioxygen + L-phenylalanine ⇌ NH4(+) + keto-phenylpyruvate + hydrogen peroxide  (intracellular)
   Genes: ORNRH_RS03860 [Ornrh_0800] or ORNRH_RS06720 [Ornrh_1392]

20. L-Tyrosine:oxygen oxidoreductase (deaminating), EC 1.4.3.2
   H(+) + H2O + dioxygen + L-tyrosine zwitterion ⇌ H(+) + NH4(+) + 3-(4-hydroxyphenyl)pyruvate + hydrogen peroxide  (intracellular)
   Genes: ORNRH_RS03860 [Ornrh_0800] or ORNRH_RS06720 [Ornrh_1392]

21. L-tyrosine:pyruvate aminotransferase, EC 2.6.1.58
   pyruvate + L-tyrosine zwitterion ⇌ 3-(4-hydroxyphenyl)pyruvate + L-alanine zwitterion  (intracellular)
   Genes: ORNRH_RS03860 [Ornrh_0800] or ORNRH_RS06720 [Ornrh_1392]

22. L-phenylalanine:pyruvate aminotransferase, EC 2.6.1.58
   pyruvate + L-phenylalanine ⇌ keto-phenylpyruvate + L-alanine zwitterion  (intracellular)
   Genes: ORNRH_RS03860 [Ornrh_0800] or ORNRH_RS06720 [Ornrh_1392]

23. L-Phenylalanine:2-oxoglutarate aminotransferase, EC 2.6.1.1, 2.6.1.24, 2.6.1.42, 2.6.1.5, 2.6.1.57, 2.6.1.58, 2.6.1.60, 2.6.1.7, 2.6.1.9
   2-oxoglutarate + L-phenylalanine ⇌ keto-phenylpyruvate + L-glutamate  (intracellular)
   Genes: ORNRH_RS03860 [Ornrh_0800] or ORNRH_RS06720 [Ornrh_1392]

24. L-serine hydro-lyase (adding indole; L-tryptophan-forming), EC 4.2.1.122, 4.2.1.20
   H2O + L-tryptophan zwitterion ⇌ indole + L-serine  (intracellular)
   Genes: trpB [Ornrh_1511] or trpA [Ornrh_1512]

25. N-(5-Phospho-D-ribosyl)anthranilate:pyrophosphate phosphoribosyl-transferase, EC 2.4.2.18
   anthranilate + 5-phosphoribosyl diphosphate ⇌ diphosphate(3-) + N-(5-phosphonato-beta-D-ribosyl)anthranilate  (intracellular)
   Genes: trpD [Ornrh_1508]

26. N-(5-Phospho-beta-D-ribosyl)anthranilate ketol-isomerase, EC 5.3.1.24
   N-(5-phosphonato-beta-D-ribosyl)anthranilate ⇌ 1-(2-carboxylatophenylamino)-1-deoxy-D-ribulose 5-phosphate(3-)  (intracellular)
   Genes: ORNRH_RS07305 [Ornrh_1510]

27. 3-Dehydroquinate hydro-lyase, EC 4.2.1.10
   H2O + 3-Dehydroshikimate ⇌ (-)-3-dehydroquinate  (intracellular)
   Genes: ORNRH_RS03630 [Ornrh_0754]

28. 2-Dehydro-3-deoxy-D-arabino-heptonate 7-phosphate phosphate-lyase (cyclyzing), EC 4.2.3.4, 4.6.1.3
   (-)-3-dehydroquinate + phosphate ⇌ 7-phospho-2-dehydro-3-deoxy-D-arabino-heptonate  (intracellular)
   Genes: ORNRH_RS10650 [Ornrh_2208]